GCF_000154205.1_ASM15420v1_genomic (zimmmermann-kogadeeva-group/GEMsembler): traumatin and (Z)-3-hexen-1-yl acetate biosynthesis
Organism: an organism or community that the file does not name
4 reactions and 2 genes.

reaction | equation | compartment | EC | gene rule | PMID
rxn00536_c0: Ethanol:NADP+ oxidoreductase | NADP + Ethanol <=> H+ + NADPH + Acetaldehyde | cytosol | 1.1.1.2 | NZ_DS362234.1_69687_68530 or NZ_DS362241.1_108856_107690 | -
rxn00765_c0: Glycerol:NADP+ oxidoreductase | NADP + Glycerol <=> H+ + NADPH + D-Glyceraldehyde | cytosol | 1.1.1.2 | NZ_DS362234.1_69687_68530 or NZ_DS362241.1_108856_107690 | -
rxn01939_c0: indole-3-ethanol:NADP+ oxidoreductase | NADP + Tryptophol <=> H+ + NADPH + Indoleacetaldehyde | cytosol | 1.1.1.2 | NZ_DS362234.1_69687_68530 or NZ_DS362241.1_108856_107690 | -
rxn03546_c0: 6-Hydroxyhexanoate:NADP+ oxidoreductase | NADP + 6-Hydroxyhexanoate <=> H+ + NADPH + 6-Oxohexanoate | cytosol | 1.1.1.2 | NZ_DS362234.1_69687_68530 or NZ_DS362241.1_108856_107690 | -